Fatty acid synthesis in an organism or community that the file does not name
Subsystem of SRR9222120.asm1 (Gibbons-Lab/2021_microbiome_course_data), a genome-scale metabolic model of an organism or community that the file does not name. It holds 4 reactions and 6 genes.
The model file names no subsystems; reactions are grouped by the subsystem or pathway that their identifiers have in BiGG, VMH, KEGG or MetaCyc, so a group may be only a fragment of its pathway.

1. Fatty acid biosynthesis (n-C14:1) (FASC141ACP)
   Dodecanoyl-ACP (n-C12:0ACP) + 2 H+ + Malonyl-[acyl-carrier protein] + NADPH → Acyl carrier protein + CO2 + H2O + NADP+ + Cis-tetradec-7-enoyl-[acyl-carrier protein] (n-C14:1)  (cytosol)
   Genes: (k141_3_266 and k141_3_267 and k141_3_269 and k141_3_270) or (k141_3_266 and k141_3_267 and k141_3_268 and k141_3_269 and k141_3_270)

2. B-ketoacyl synthetase (octadecanoate) (KAS13), EC 2.3.1.41
   Acetyl-CoA + 23 H+ + 8 Malonyl CoA + 16 NADPH → 8 CO2 + 9 CoA + 7 H2O + 16 NADP+ + Octadecanoate (n-C18:0)  (cytosol)
   Genes: (k141_3_265 and k141_3_267 and k141_3_268 and k141_3_269) or (k141_3_265 and k141_3_267 and k141_3_268 and k141_3_269 and k141_3_270)

3. B-ketoacyl synthetase (n-C18:1) (KAS17)
   Acetyl-CoA + 22 H+ + 8 Malonyl CoA + 15 NADPH → 8 CO2 + 9 CoA + 7 H2O + 15 NADP+ + Octadecenoate (n-C18:1)  (cytosol)
   Genes: (k141_3_265 and k141_3_267 and k141_3_268 and k141_3_269) or (k141_3_265 and k141_3_267 and k141_3_268 and k141_3_269 and k141_3_270)

4. B-ketoacyl synthetase (n-C16:1) (KAS7)
   Acetyl-CoA + 19 H+ + 7 Malonyl CoA + 13 NADPH → 7 CO2 + 8 CoA + 6 H2O + Hexadecenoate (n-C16:1) + 13 NADP+  (cytosol)
   Genes: (k141_3_265 and k141_3_267 and k141_3_268 and k141_3_269) or (k141_3_265 and k141_3_267 and k141_3_268 and k141_3_269 and k141_3_270)

Genes: k141_3_266, k141_3_267, k141_3_269, k141_3_270, k141_3_268, k141_3_265